AGORA2 Bacillus amyloliquefaciens Y2: Pyruvate metabolism
Organism: Bacillus amyloliquefaciens Y2
15 reactions and 20 genes.

reaction | equation | compartment | EC | gene rule | PMID
aldehyde dehydrogenase (aminoacetaldehyde, nad[c]) | Aminoacetaldehyde + H2O + NAD+ <=> Glycine + 2 H+ + NADH | cytosol | 1.2.1.3 | MUS_RS15015 or MUS_RS20190 or MUS_RS10795 or MUS_RS03675 | -
acetaldehyde dehydrogenase (acetylating) | Acetaldehyde + CoA + NAD+ <=> Acetyl-CoA + H+ + NADH | cytosol | 1.2.1.10 | - | -
Acetyl-CoA:carbon-dioxide ligase (ADP-forming) | Acetyl-CoA + Carboxybiotin-carboxyl-carrier protein => Holocarboxylase (biotin covalent bound to Lys residue of apoC) + Malonyl-CoA | cytosol | 6.4.1.2 | MUS_RS14840 and MUS_RS14835 | -
phosphotransacetylase | Acetyl-CoA + phosphate <=> Acetyl phosphate + CoA | cytosol | 2.3.1.8 | MUS_RS19160 | -
acetate kinase | Acetate + ATP <=> Acetyl phosphate + ADP | cytosol | 2.7.2.1 | MUS_RS14915 | -
acylphosphatase (2) | Acetyl phosphate + H2O => Acetate + H+ + phosphate | cytosol | 3.6.1.7 | MUS_RS03815 | -
2-Oxogluterate synthase | CO2 + NADH + Succinyl-CoA => 2-Oxoglutarate + CoA + NAD+ | cytosol | 1.2.4.2, 1.8.1.4, 2.3.1.61 | MUS_RS10830 or MUS_RS10825 | -
alcohol dehydrogenase (glycerol) | D-Glyceraldehyde + H+ + NADH <=> Glycerol + NAD+ | cytosol | 1.1.1.1 | MUS_RS02745 or MUS_RS09970 or MUS_RS10565 | -
alcohol dehydrogenase (butanol) | butanol + NAD+ <=> Butanal + H+ + NADH | cytosol | 1.1.1.- | unknown gene and (MUS_RS15940 or MUS_RS15945) | -
L-Lactate dehydrogenase, irreversible | 2 Ferricytochrome c + L-lactate => 2 Ferrocytochrome C + 2 H+ + Pyruvate | cytosol | - | MUS_RS01590 | -
pyruvate oxidase | H2O + Pyruvate + Ubiquinone-8 => Acetate + CO2 + Ubiquinol-8 | cytosol | 1.2.2.2 | MUS_RS02205 | -
L-Lactate dehydrogenase (ubiquinone) | L-lactate + Ubiquinone-8 => Pyruvate + Ubiquinol-8 | cytosol | 1.1.2.3 | MUS_RS01590 | -
L-Lactate dehydrogenase (menaquinone) | L-lactate + Menaquinone 8 => Menaquinol 8 + Pyruvate | cytosol | 1.1.2.3 | MUS_RS01590 | -
Malic Enzyme (NADP) | L-malate + NADP+ => CO2 + NADPH + Pyruvate | cytosol | 1.1.1.40 | MUS_RS14850 | -
Methylglyoxal Synthase | Dihydroxyacetone phosphate => methylglyoxal + phosphate | cytosol | 4.2.3.3 | MUS_RS11720 | -

Genes: MUS_RS15015, MUS_RS20190, MUS_RS10795, MUS_RS03675, MUS_RS14840, MUS_RS14835, MUS_RS14915, MUS_RS03815, MUS_RS10830, MUS_RS10825, MUS_RS02745, MUS_RS09970, MUS_RS10565, MUS_RS15940, MUS_RS15945, MUS_RS01590, MUS_RS14850, MUS_RS11720, MUS_RS02205, MUS_RS19160